BT (cumbof/muODE): polyphosphate metabolism
Organism: an organism or community that the file does not name
3 reactions and 2 genes.

- ATP + PPi <-> ADP + Triphosphate in the cytosol. polyphosphate kinase (EC 2.7.4.1), encoded by CP092641_1_3248 or CP092641_1_4765.
- H2O + Guanosine 5'-triphosphate,3'-diphosphate -> H+ + Phosphate + Guanosine 3',5'-bis(diphosphate) in the cytosol. Guanosine 3'-diphosphate 5'-triphosphate 5'-phosphohydrolase (EC 3.6.1.40), no gene assigned.
- ATP + Phosphate -> ADP + PPi in the cytosol. polyphosphate kinase (EC 2.7.4.1), encoded by CP092641_1_3248 or CP092641_1_4765.

Genes: CP092641_1_3248, CP092641_1_4765